A KEGG organism pathway
Organism: Cruoricaptor ignavus (Prokaryotes > Bacteria > Bacteroidota > Cruoricaptor)
Genes are placed on KEGG's reference pathway by orthology. The organism may not use every step.
Only part of this genome's gene assignments is listed here. (part 1 of 5)

Reaction sequence 1
Step 1: Acetyl-[acyl-carrier protein] + Malonyl-[acyl-carrier protein] <=> Acetoacetyl-[acp]. Acetyl-[acyl-carrier protein] + Malonyl-[acyl-carrier protein] <=> Acetoacetyl-[acp] + CO2 + Acyl-carrier protein (R04355, EC 2.3.1.179, 2.3.1.41). Catalysed by 3-oxoacyl-[acyl-carrier-protein] synthase I: IMZ16_07670; 3-oxoacyl-[acyl-carrier-protein] synthase II: fabF (IMZ16_04770), IMZ16_07725.
Step 2: Acetoacetyl-[acp] <=> (3R)-3-Hydroxybutanoyl-[acyl-carrier protein]. (3R)-3-Hydroxybutanoyl-[acyl-carrier protein] + NADP+ <=> Acetoacetyl-[acp] + NADPH + H+ (R04533, EC 1.1.1.100). Catalysed by 3-oxoacyl-[acyl-carrier protein] reductase: fabG (IMZ16_06515), fabG (IMZ16_07665).
Step 3: (3R)-3-Hydroxybutanoyl-[acyl-carrier protein] <=> But-2-enoyl-[acyl-carrier protein]. (3R)-3-Hydroxybutanoyl-[acyl-carrier protein] <=> But-2-enoyl-[acyl-carrier protein] + H2O (R04428, EC 4.2.1.59). Catalysed by 3-hydroxyacyl-[acyl-carrier-protein] dehydratase: IMZ16_07705; UDP-3-O-[3-hydroxymyristoyl] N-acetylglucosamine deacetylase / 3-hydroxyacyl-[acyl-carrier-protein] dehydratase: IMZ16_08500.
Step 4: But-2-enoyl-[acyl-carrier protein] <=> Butyryl-[acp]. Butyryl-[acp] + NAD+ <=> But-2-enoyl-[acyl-carrier protein] + NADH + H+ (R04429, EC 1.3.1.9). Catalysed by enoyl-[acyl-carrier protein] reductase I: IMZ16_00630; enoyl-[acyl-carrier protein] reductase II: IMZ16_02775. Alternatively: Butyryl-[acp] + NADP+ <=> But-2-enoyl-[acyl-carrier protein] + NADPH + H+ (R04430, EC 1.3.1.10). Catalysed by enoyl-[acyl-carrier protein] reductase I: IMZ16_00630.
Step 5: Butyryl-[acp] + Malonyl-[acyl-carrier protein] <=> 3-Oxohexanoyl-[acp]. Butyryl-[acp] + Malonyl-[acyl-carrier protein] <=> 3-Oxohexanoyl-[acp] + CO2 + Acyl-carrier protein (R04952, EC 2.3.1.179, 2.3.1.41). Catalysed by 3-oxoacyl-[acyl-carrier-protein] synthase I: IMZ16_07670; 3-oxoacyl-[acyl-carrier-protein] synthase II: fabF, IMZ16_07725.
Step 6: 3-Oxohexanoyl-[acp] <=> (3R)-3-Hydroxyhexanoyl-[acyl-carrier protein]. (3R)-3-Hydroxyhexanoyl-[acyl-carrier protein] + NADP+ <=> 3-Oxohexanoyl-[acp] + NADPH + H+ (R04953, EC 1.1.1.100). Catalysed by 3-oxoacyl-[acyl-carrier protein] reductase: fabG.
Step 7: (3R)-3-Hydroxyhexanoyl-[acyl-carrier protein] <=> trans-Hex-2-enoyl-[acp]. (3R)-3-Hydroxyhexanoyl-[acyl-carrier protein] <=> trans-Hex-2-enoyl-[acp] + H2O (R04954, EC 4.2.1.59). Catalysed by 3-hydroxyacyl-[acyl-carrier-protein] dehydratase: IMZ16_07705; UDP-3-O-[3-hydroxymyristoyl] N-acetylglucosamine deacetylase / 3-hydroxyacyl-[acyl-carrier-protein] dehydratase: IMZ16_08500.
Step 8: trans-Hex-2-enoyl-[acp] <=> Hexanoyl-[acp]. Hexanoyl-[acp] + NAD+ <=> trans-Hex-2-enoyl-[acp] + NADH + H+ (R04955, EC 1.3.1.9). Catalysed by enoyl-[acyl-carrier protein] reductase I: IMZ16_00630; enoyl-[acyl-carrier protein] reductase II: IMZ16_02775. Alternatively: Hexanoyl-[acp] + NADP+ <=> trans-Hex-2-enoyl-[acp] + NADPH + H+ (R04956, EC 1.3.1.10). Catalysed by enoyl-[acyl-carrier protein] reductase I: IMZ16_00630.
Step 9: Hexanoyl-[acp] + Malonyl-[acyl-carrier protein] <=> 3-Oxooctanoyl-[acp]. Hexanoyl-[acp] + Malonyl-[acyl-carrier protein] <=> 3-Oxooctanoyl-[acp] + CO2 + Acyl-carrier protein (R04957, EC 2.3.1.179, 2.3.1.41). Catalysed by 3-oxoacyl-[acyl-carrier-protein] synthase I: IMZ16_07670; 3-oxoacyl-[acyl-carrier-protein] synthase II: fabF, IMZ16_07725.
Step 10: 3-Oxooctanoyl-[acp] <=> (3R)-3-Hydroxyoctanoyl-[acyl-carrier protein]. (3R)-3-Hydroxyoctanoyl-[acyl-carrier protein] + NADP+ <=> 3-Oxooctanoyl-[acp] + NADPH + H+ (R04536, EC 1.1.1.100). Catalysed by 3-oxoacyl-[acyl-carrier protein] reductase: fabG.
Step 11: (3R)-3-Hydroxyoctanoyl-[acyl-carrier protein] <=> trans-Oct-2-enoyl-[acp]. (3R)-3-Hydroxyoctanoyl-[acyl-carrier protein] <=> trans-Oct-2-enoyl-[acp] + H2O (R04537, EC 4.2.1.59). Catalysed by 3-hydroxyacyl-[acyl-carrier-protein] dehydratase: IMZ16_07705; UDP-3-O-[3-hydroxymyristoyl] N-acetylglucosamine deacetylase / 3-hydroxyacyl-[acyl-carrier-protein] dehydratase: IMZ16_08500.
Step 12: trans-Oct-2-enoyl-[acp] <=> Octanoyl-[acp]. Octanoyl-[acp] + NAD+ <=> trans-Oct-2-enoyl-[acp] + NADH + H+ (R04958, EC 1.3.1.9). Catalysed by enoyl-[acyl-carrier protein] reductase I: IMZ16_00630; enoyl-[acyl-carrier protein] reductase II: IMZ16_02775. Alternatively: Octanoyl-[acp] + NADP+ <=> trans-Oct-2-enoyl-[acp] + NADPH + H+ (R04959, EC 1.3.1.10). Catalysed by enoyl-[acyl-carrier protein] reductase I: IMZ16_00630.
Step 13: Octanoyl-[acp] + Malonyl-[acyl-carrier protein] <=> 3-Oxodecanoyl-[acp]. Octanoyl-[acp] + Malonyl-[acyl-carrier protein] <=> 3-Oxodecanoyl-[acp] + CO2 + Acyl-carrier protein (R04960, EC 2.3.1.179, 2.3.1.41). Catalysed by 3-oxoacyl-[acyl-carrier-protein] synthase I: IMZ16_07670; 3-oxoacyl-[acyl-carrier-protein] synthase II: fabF, IMZ16_07725.
Step 14: 3-Oxodecanoyl-[acp] <=> (3R)-3-Hydroxydecanoyl-[acyl-carrier protein]. (3R)-3-Hydroxydecanoyl-[acyl-carrier protein] + NADP+ <=> 3-Oxodecanoyl-[acp] + NADPH (R04534, EC 1.1.1.100). Catalysed by 3-oxoacyl-[acyl-carrier protein] reductase: fabG.
Step 15: (3R)-3-Hydroxydecanoyl-[acyl-carrier protein] <=> trans-Dec-2-enoyl-[acp]. (3R)-3-Hydroxydecanoyl-[acyl-carrier protein] <=> trans-Dec-2-enoyl-[acp] + H2O (R04535, EC 4.2.1.59). Catalysed by 3-hydroxyacyl-[acyl-carrier-protein] dehydratase: IMZ16_07705; UDP-3-O-[3-hydroxymyristoyl] N-acetylglucosamine deacetylase / 3-hydroxyacyl-[acyl-carrier-protein] dehydratase: IMZ16_08500.
Step 16: trans-Dec-2-enoyl-[acp] <=> Decanoyl-[acp]. Decanoyl-[acp] + NAD+ <=> trans-Dec-2-enoyl-[acp] + NADH + H+ (R04961, EC 1.3.1.9). Catalysed by enoyl-[acyl-carrier protein] reductase I: IMZ16_00630; enoyl-[acyl-carrier protein] reductase II: IMZ16_02775. Alternatively: Decanoyl-[acp] + NADP+ <=> trans-Dec-2-enoyl-[acp] + NADPH + H+ (R04962, EC 1.3.1.10). Catalysed by enoyl-[acyl-carrier protein] reductase I: IMZ16_00630.
Step 17: Decanoyl-[acp] + Malonyl-[acyl-carrier protein] <=> 3-Oxododecanoyl-[acp]. Decanoyl-[acp] + Malonyl-[acyl-carrier protein] <=> 3-Oxododecanoyl-[acp] + CO2 + Acyl-carrier protein (R04963, EC 2.3.1.179, 2.3.1.41). Catalysed by 3-oxoacyl-[acyl-carrier-protein] synthase I: IMZ16_07670; 3-oxoacyl-[acyl-carrier-protein] synthase II: fabF, IMZ16_07725.
Step 18: 3-Oxododecanoyl-[acp] <=> (3R)-3-Hydroxydodecanoyl-[acyl-carrier protein]. (3R)-3-Hydroxydodecanoyl-[acyl-carrier protein] + NADP+ <=> 3-Oxododecanoyl-[acp] + NADPH + H+ (R04964, EC 1.1.1.100). Catalysed by 3-oxoacyl-[acyl-carrier protein] reductase: fabG.
Step 19: (3R)-3-Hydroxydodecanoyl-[acyl-carrier protein] <=> trans-Dodec-2-enoyl-[acp]. (3R)-3-Hydroxydodecanoyl-[acyl-carrier protein] <=> trans-Dodec-2-enoyl-[acp] + H2O (R04965, EC 4.2.1.59). Catalysed by 3-hydroxyacyl-[acyl-carrier-protein] dehydratase: IMZ16_07705; UDP-3-O-[3-hydroxymyristoyl] N-acetylglucosamine deacetylase / 3-hydroxyacyl-[acyl-carrier-protein] dehydratase: IMZ16_08500.
Step 20: trans-Dodec-2-enoyl-[acp] <=> Dodecanoyl-[acyl-carrier protein]. Dodecanoyl-[acyl-carrier protein] + NAD+ <=> trans-Dodec-2-enoyl-[acp] + NADH + H+ (R04724, EC 1.3.1.9). Catalysed by enoyl-[acyl-carrier protein] reductase I: IMZ16_00630; enoyl-[acyl-carrier protein] reductase II: IMZ16_02775. Alternatively: Dodecanoyl-[acyl-carrier protein] + NADP+ <=> trans-Dodec-2-enoyl-[acp] + NADPH + H+ (R04725, EC 1.3.1.10). Catalysed by enoyl-[acyl-carrier protein] reductase I: IMZ16_00630.
Step 21: Dodecanoyl-[acyl-carrier protein] + Malonyl-[acyl-carrier protein] <=> 3-Oxotetradecanoyl-[acp]. Dodecanoyl-[acyl-carrier protein] + Malonyl-[acyl-carrier protein] <=> 3-Oxotetradecanoyl-[acp] + CO2 + Acyl-carrier protein (R04726, EC 2.3.1.179, 2.3.1.41). Catalysed by 3-oxoacyl-[acyl-carrier-protein] synthase I: IMZ16_07670; 3-oxoacyl-[acyl-carrier-protein] synthase II: fabF, IMZ16_07725.
Step 22: 3-Oxotetradecanoyl-[acp] <=> (3R)-3-Hydroxytetradecanoyl-[acyl-carrier protein]. (3R)-3-Hydroxytetradecanoyl-[acyl-carrier protein] + NADP+ <=> 3-Oxotetradecanoyl-[acp] + NADPH + H+ (R04566, EC 1.1.1.100). Catalysed by 3-oxoacyl-[acyl-carrier protein] reductase: fabG.
Step 23: (3R)-3-Hydroxytetradecanoyl-[acyl-carrier protein] <=> trans-Tetradec-2-enoyl-[acp]. (3R)-3-Hydroxytetradecanoyl-[acyl-carrier protein] <=> trans-Tetradec-2-enoyl-[acp] + H2O (R04568, EC 4.2.1.59). Catalysed by 3-hydroxyacyl-[acyl-carrier-protein] dehydratase: IMZ16_07705; UDP-3-O-[3-hydroxymyristoyl] N-acetylglucosamine deacetylase / 3-hydroxyacyl-[acyl-carrier-protein] dehydratase: IMZ16_08500.
Step 24: trans-Tetradec-2-enoyl-[acp] <=> Tetradecanoyl-[acp]. Tetradecanoyl-[acp] + NAD+ <=> trans-Tetradec-2-enoyl-[acp] + NADH + H+ (R04966, EC 1.3.1.9). Catalysed by enoyl-[acyl-carrier protein] reductase I: IMZ16_00630; enoyl-[acyl-carrier protein] reductase II: IMZ16_02775. Alternatively: Tetradecanoyl-[acp] + NADP+ <=> trans-Tetradec-2-enoyl-[acp] + NADPH + H+ (R04967, EC 1.3.1.10). Catalysed by enoyl-[acyl-carrier protein] reductase I: IMZ16_00630.
Step 25: Tetradecanoyl-[acp] + Malonyl-[acyl-carrier protein] <=> 3-Oxohexadecanoyl-[acp]. Tetradecanoyl-[acp] + Malonyl-[acyl-carrier protein] <=> 3-Oxohexadecanoyl-[acp] + CO2 + Acyl-carrier protein (R04968, EC 2.3.1.179, 2.3.1.41). Catalysed by 3-oxoacyl-[acyl-carrier-protein] synthase I: IMZ16_07670; 3-oxoacyl-[acyl-carrier-protein] synthase II: fabF, IMZ16_07725.
Step 26: 3-Oxohexadecanoyl-[acp] <=> (3R)-3-Hydroxypalmitoyl-[acyl-carrier protein]. (3R)-3-Hydroxypalmitoyl-[acyl-carrier protein] + NADP+ <=> 3-Oxohexadecanoyl-[acp] + NADPH + H+ (R04543, EC 1.1.1.100). Catalysed by 3-oxoacyl-[acyl-carrier protein] reductase: fabG.
Step 27: (3R)-3-Hydroxypalmitoyl-[acyl-carrier protein] <=> trans-Hexadec-2-enoyl-[acp]. (3R)-3-Hydroxypalmitoyl-[acyl-carrier protein] <=> trans-Hexadec-2-enoyl-[acp] + H2O (R04544, EC 4.2.1.59). Catalysed by 3-hydroxyacyl-[acyl-carrier-protein] dehydratase: IMZ16_07705; UDP-3-O-[3-hydroxymyristoyl] N-acetylglucosamine deacetylase / 3-hydroxyacyl-[acyl-carrier-protein] dehydratase: IMZ16_08500.
Step 28: trans-Hexadec-2-enoyl-[acp] <=> Hexadecanoyl-[acp]. Hexadecanoyl-[acp] + NAD+ <=> trans-Hexadec-2-enoyl-[acp] + NADH + H+ (R04969, EC 1.3.1.9). Catalysed by enoyl-[acyl-carrier protein] reductase I: IMZ16_00630; enoyl-[acyl-carrier protein] reductase II: IMZ16_02775. Alternatively: Hexadecanoyl-[acp] + NADP+ <=> trans-Hexadec-2-enoyl-[acp] + NADPH + H+ (R04970, EC 1.3.1.10). Catalysed by enoyl-[acyl-carrier protein] reductase I: IMZ16_00630.

Reaction sequence 2 (genes listed for only part of it)
Step 1: GTP <=> Formamidopyrimidine nucleoside triphosphate. GTP + H2O <=> Formamidopyrimidine nucleoside triphosphate (R00428, EC 3.5.4.16). Catalysed by GTP cyclohydrolase IA: folE (IMZ16_04760).
Step 2: Formamidopyrimidine nucleoside triphosphate <=> 2,5-Diaminopyrimidine nucleoside triphosphate. Formamidopyrimidine nucleoside triphosphate + H2O <=> 2,5-Diaminopyrimidine nucleoside triphosphate + Formate (R05046, EC 3.5.4.16). Catalysed by GTP cyclohydrolase IA: folE.
Step 3: 2,5-Diaminopyrimidine nucleoside triphosphate <=> 2,5-Diamino-6-(5'-triphosphoryl-3',4'-trihydroxy-2'-oxopentyl)-amino-4-oxopyrimidine (R05048, EC 3.5.4.16). Catalysed by GTP cyclohydrolase IA: folE.
Step 4: 2,5-Diamino-6-(5'-triphosphoryl-3',4'-trihydroxy-2'-oxopentyl)-amino-4-oxopyrimidine <=> 7,8-Dihydroneopterin 3'-triphosphate. 7,8-Dihydroneopterin 3'-triphosphate + H2O <=> 2,5-Diamino-6-(5'-triphosphoryl-3',4'-trihydroxy-2'-oxopentyl)-amino-4-oxopyrimidine (R04639, EC 3.5.4.16). Catalysed by GTP cyclohydrolase IA: folE.
Step 5: 7,8-Dihydroneopterin 3'-triphosphate <=> Dihydroneopterin phosphate. Reaction R04638.
Step 6: Dihydroneopterin phosphate <=> 7,8-Dihydroneopterin. Reaction R04621.
Alternative to steps 5-6: 7,8-Dihydroneopterin 3'-triphosphate <=> 7,8-Dihydroneopterin. 7,8-Dihydroneopterin 3'-triphosphate + 3 H2O <=> 7,8-Dihydroneopterin + 3 Orthophosphate (R04620, EC 3.1.3.1). Catalysed by alkaline phosphatase: IMZ16_03290, IMZ16_08930.
Step 7: 7,8-Dihydroneopterin <=> 6-(Hydroxymethyl)-7,8-dihydropterin. 7,8-Dihydroneopterin <=> Glycolaldehyde + 6-(Hydroxymethyl)-7,8-dihydropterin (R03504, EC 4.1.2.25). Catalysed by 7,8-dihydroneopterin aldolase/epimerase/oxygenase: folB (IMZ16_04990).
Step 8: 6-(Hydroxymethyl)-7,8-dihydropterin <=> 6-Hydroxymethyl-7,8-dihydropterin diphosphate. ATP + 6-(Hydroxymethyl)-7,8-dihydropterin <=> AMP + 6-Hydroxymethyl-7,8-dihydropterin diphosphate (R03503, EC 2.7.6.3). Catalysed by 2-amino-4-hydroxy-6-hydroxymethyldihydropteridine diphosphokinase: folK (IMZ16_04505).
Step 9: From the product of step 7: 6-(Hydroxymethyl)-7,8-dihydropterin <=> Dihydropteroate. 6-(Hydroxymethyl)-7,8-dihydropterin + 4-Aminobenzoate <=> Dihydropteroate + H2O (R03066, EC 2.5.1.15). Catalysed by dihydropteroate synthase: folP (IMZ16_03045).
Step 10: From the product of step 8: 6-Hydroxymethyl-7,8-dihydropterin diphosphate <=> Dihydropteroate. 6-Hydroxymethyl-7,8-dihydropterin diphosphate + 4-Aminobenzoate <=> Diphosphate + Dihydropteroate (R03067, EC 2.5.1.15). Catalysed by dihydropteroate synthase: folP.
Step 11: Dihydropteroate <=> Dihydrofolate. ATP + Dihydropteroate + L-Glutamate <=> ADP + Orthophosphate + Dihydrofolate (R02237, EC 6.3.2.12, 6.3.2.17). Catalysed by dihydrofolate synthase / folylpolyglutamate synthase: IMZ16_06125.
Step 12: Dihydrofolate <=> Tetrahydrofolate. Tetrahydrofolate + NAD+ <=> Dihydrofolate + NADH + H+ (R00936, EC 1.5.1.3). Catalysed by dihydrofolate reductase: IMZ16_04280. Alternatively: Tetrahydrofolate + NADP+ <=> Dihydrofolate + NADPH + H+ (R00939, EC 1.5.1.3). Catalysed by dihydrofolate reductase: IMZ16_04280.

Reaction sequence 3
Step 1: 5-Phospho-alpha-D-ribose 1-diphosphate + L-Glutamine <=> 5-Phosphoribosylamine. 5-Phosphoribosylamine + Diphosphate + L-Glutamate <=> L-Glutamine + 5-Phospho-alpha-D-ribose 1-diphosphate + H2O (R01072, EC 2.4.2.14). Catalysed by amidophosphoribosyltransferase: IMZ16_01430.
Step 2: 5-Phosphoribosylamine <=> 5'-Phosphoribosylglycinamide. ATP + 5-Phosphoribosylamine + Glycine <=> ADP + Orthophosphate + 5'-Phosphoribosylglycinamide (R04144, EC 6.3.4.13). Catalysed by phosphoribosylamine---glycine ligase: purD (IMZ16_00180).
Step 3: 5'-Phosphoribosylglycinamide <=> 5'-Phosphoribosyl-N-formylglycinamide. 10-Formyltetrahydrofolate + 5'-Phosphoribosylglycinamide <=> Tetrahydrofolate + 5'-Phosphoribosyl-N-formylglycinamide (R04325, EC 2.1.2.2). Catalysed by phosphoribosylglycinamide formyltransferase 1: IMZ16_00170.
Step 4: 5'-Phosphoribosyl-N-formylglycinamide <=> 2-(Formamido)-N1-(5'-phosphoribosyl)acetamidine. ATP + 5'-Phosphoribosyl-N-formylglycinamide + L-Glutamine + H2O <=> ADP + Orthophosphate + 2-(Formamido)-N1-(5'-phosphoribosyl)acetamidine + L-Glutamate (R04463, EC 6.3.5.3). Catalysed by phosphoribosylformylglycinamidine synthase: IMZ16_01555.
Step 5: 2-(Formamido)-N1-(5'-phosphoribosyl)acetamidine <=> Aminoimidazole ribotide. ATP + 2-(Formamido)-N1-(5'-phosphoribosyl)acetamidine <=> ADP + Orthophosphate + Aminoimidazole ribotide (R04208, EC 6.3.3.1). Catalysed by phosphoribosylformylglycinamidine cyclo-ligase: IMZ16_00165.
Step 6: Aminoimidazole ribotide <=> 5-Carboxyamino-1-(5-phospho-D-ribosyl)imidazole. ATP + Aminoimidazole ribotide + HCO3- <=> ADP + Orthophosphate + 5-Carboxyamino-1-(5-phospho-D-ribosyl)imidazole (R07404, EC 6.3.4.18). Catalysed by 5-(carboxyamino)imidazole ribonucleotide synthase: IMZ16_09365.
Step 7: 5-Carboxyamino-1-(5-phospho-D-ribosyl)imidazole <=> 1-(5-Phospho-D-ribosyl)-5-amino-4-imidazolecarboxylate (R07405, EC 5.4.99.18). Catalysed by 5-(carboxyamino)imidazole ribonucleotide mutase: purE (IMZ16_09370).
Step 8: 1-(5-Phospho-D-ribosyl)-5-amino-4-imidazolecarboxylate <=> 1-(5'-Phosphoribosyl)-5-amino-4-(N-succinocarboxamide)-imidazole. ATP + 1-(5-Phospho-D-ribosyl)-5-amino-4-imidazolecarboxylate + L-Aspartate <=> ADP + Orthophosphate + 1-(5'-Phosphoribosyl)-5-amino-4-(N-succinocarboxamide)-imidazole (R04591, EC 6.3.2.6). Catalysed by phosphoribosylaminoimidazole-succinocarboxamide synthase: IMZ16_01425.
Step 9: 1-(5'-Phosphoribosyl)-5-amino-4-(N-succinocarboxamide)-imidazole <=> 1-(5'-Phosphoribosyl)-5-amino-4-imidazolecarboxamide. 1-(5'-Phosphoribosyl)-5-amino-4-(N-succinocarboxamide)-imidazole <=> Fumarate + 1-(5'-Phosphoribosyl)-5-amino-4-imidazolecarboxamide (R04559, EC 4.3.2.2). Catalysed by adenylosuccinate lyase: IMZ16_01550.
Step 10: 1-(5'-Phosphoribosyl)-5-amino-4-imidazolecarboxamide <=> 1-(5'-Phosphoribosyl)-5-formamido-4-imidazolecarboxamide. 10-Formyltetrahydrofolate + 1-(5'-Phosphoribosyl)-5-amino-4-imidazolecarboxamide <=> Tetrahydrofolate + 1-(5'-Phosphoribosyl)-5-formamido-4-imidazolecarboxamide (R04560, EC 2.1.2.3). Catalysed by phosphoribosylaminoimidazolecarboxamide formyltransferase / IMP cyclohydrolase: purH (IMZ16_00175).
Step 11: 1-(5'-Phosphoribosyl)-5-formamido-4-imidazolecarboxamide <=> IMP. IMP + H2O <=> 1-(5'-Phosphoribosyl)-5-formamido-4-imidazolecarboxamide (R01127, EC 3.5.4.10). Catalysed by phosphoribosylaminoimidazolecarboxamide formyltransferase / IMP cyclohydrolase: purH.

Reaction sequence 4
Step 1: alpha-D-Glucose <=> alpha-D-Glucose 6-phosphate. ATP + alpha-D-Glucose <=> ADP + alpha-D-Glucose 6-phosphate (R01786, EC 2.7.1.2). Catalysed by glucokinase: IMZ16_02560; glucokinase: IMZ16_06350.
Step 2: alpha-D-Glucose 6-phosphate <=> D-Fructose 6-phosphate (R13199, EC 5.3.1.9). Catalysed by glucose-6-phosphate isomerase: pgi (IMZ16_05835).
Step 3: D-Fructose 6-phosphate <=> D-Fructose 1,6-bisphosphate. ATP + D-Fructose 6-phosphate <=> ADP + D-Fructose 1,6-bisphosphate (R00756, EC 2.7.1.11). Catalysed by 6-phosphofructokinase 1: pfkA (IMZ16_08770).
Step 4: D-Fructose 1,6-bisphosphate <=> Glycerone phosphate + D-Glyceraldehyde 3-phosphate (R01068, EC 4.1.2.13). Catalysed by fructose-bisphosphate aldolase, class II: fbaA (IMZ16_06155).
Step 5: Glycerone phosphate <=> D-Glyceraldehyde 3-phosphate. D-Glyceraldehyde 3-phosphate <=> Glycerone phosphate (R01015, EC 5.3.1.1). Catalysed by triosephosphate isomerase (TIM): IMZ16_03025.
Step 6: D-Glyceraldehyde 3-phosphate <=> 3-Phospho-D-glyceroyl phosphate. D-Glyceraldehyde 3-phosphate + Orthophosphate + NAD+ <=> 3-Phospho-D-glyceroyl phosphate + NADH + H+ (R01061, EC 1.2.1.12). Catalysed by glyceraldehyde 3-phosphate dehydrogenase (phosphorylating): gap (IMZ16_08765).
Step 7: 3-Phospho-D-glyceroyl phosphate <=> 3-Phospho-D-glycerate. ATP + 3-Phospho-D-glycerate <=> ADP + 3-Phospho-D-glyceroyl phosphate (R01512, EC 2.7.2.3). Catalysed by phosphoglycerate kinase: IMZ16_06470.
Step 8: 3-Phospho-D-glycerate <=> 2-Phospho-D-glycerate. 2-Phospho-D-glycerate <=> 3-Phospho-D-glycerate (R01518, EC 5.4.2.12). Catalysed by 2,3-bisphosphoglycerate-independent phosphoglycerate mutase: IMZ16_00445.
Step 9: 2-Phospho-D-glycerate <=> Phosphoenolpyruvate. 2-Phospho-D-glycerate <=> Phosphoenolpyruvate + H2O (R00658, EC 4.2.1.11). Catalysed by enolase 1/2/3: eno (IMZ16_05160).
Step 10: Phosphoenolpyruvate <=> Pyruvate. ATP + Pyruvate <=> ADP + Phosphoenolpyruvate (R00200, EC 2.7.1.40). Catalysed by pyruvate kinase: pyk (IMZ16_04785).

Reaction sequence 5
Step 1: ADP <=> dADP. dADP + Thioredoxin disulfide + H2O <=> Thioredoxin + ADP (R02017, EC 1.17.4.1). Catalysed by ribonucleoside-diphosphate reductase alpha chain: IMZ16_09025; ribonucleoside-diphosphate reductase beta chain: IMZ16_09005.
Step 2: dADP <=> dATP. ATP + dADP <=> ADP + dATP (R01137, EC 2.7.4.6). Catalysed by nucleoside-diphosphate kinase: IMZ16_00840.
Step 3: New starting compound: GDP <=> dGDP. dGDP + Thioredoxin disulfide + H2O <=> GDP + Thioredoxin (R02019, EC 1.17.4.1). Catalysed by ribonucleoside-diphosphate reductase alpha chain: IMZ16_09025; ribonucleoside-diphosphate reductase beta chain: IMZ16_09005.
Step 4: dGDP <=> dGTP. ATP + dGDP <=> ADP + dGTP (R01857, EC 2.7.4.6). Catalysed by nucleoside-diphosphate kinase: IMZ16_00840.
Step 5: New starting compound: CDP <=> dCDP. dCDP + Thioredoxin disulfide + H2O <=> Thioredoxin + CDP (R02024, EC 1.17.4.1). Catalysed by ribonucleoside-diphosphate reductase alpha chain: IMZ16_09025; ribonucleoside-diphosphate reductase beta chain: IMZ16_09005.
Step 6: dCDP <=> dCTP. ATP + dCDP <=> ADP + dCTP (R02326, EC 2.7.4.6). Catalysed by nucleoside-diphosphate kinase: IMZ16_00840.
Step 7: New starting compound: UDP <=> dUDP. dUDP + Thioredoxin disulfide + H2O <=> Thioredoxin + UDP (R02018, EC 1.17.4.1). Catalysed by ribonucleoside-diphosphate reductase alpha chain: IMZ16_09025; ribonucleoside-diphosphate reductase beta chain: IMZ16_09005.
Step 8: dUDP <=> dUTP. ATP + dUDP <=> ADP + dUTP (R02331, EC 2.7.4.6). Catalysed by nucleoside-diphosphate kinase: IMZ16_00840.

Reaction sequence 6
Step 1: Oxaloacetate <=> Phosphoenolpyruvate. ATP + Oxaloacetate <=> ADP + Phosphoenolpyruvate + CO2 (R00341, EC 4.1.1.49). Catalysed by phosphoenolpyruvate carboxykinase (ATP): pckA (IMZ16_07630).
Step 2: Phosphoenolpyruvate <=> 2-Phospho-D-glycerate. Reaction R00658 (eno), as in step 9 of reaction sequence 4.
Step 3: 2-Phospho-D-glycerate <=> 3-Phospho-D-glycerate. Reaction R01518 (IMZ16_00445), as in step 8 of reaction sequence 4.
Step 4: 3-Phospho-D-glycerate <=> 3-Phospho-D-glyceroyl phosphate. Reaction R01512 (IMZ16_06470), as in step 7 of reaction sequence 4.
Step 5: 3-Phospho-D-glyceroyl phosphate <=> D-Glyceraldehyde 3-phosphate. Reaction R01061 (gap), as in step 6 of reaction sequence 4.
Step 6: D-Glyceraldehyde 3-phosphate <=> Glycerone phosphate. Reaction R01015 (IMZ16_03025), as in step 5 of reaction sequence 4.
Step 7: Glycerone phosphate + D-Glyceraldehyde 3-phosphate <=> D-Fructose 1,6-bisphosphate. Reaction R01068 (fbaA), as in step 4 of reaction sequence 4.
Step 8: D-Fructose 1,6-bisphosphate <=> D-Fructose 6-phosphate. D-Fructose 1,6-bisphosphate + H2O <=> D-Fructose 6-phosphate + Orthophosphate (R00762, EC 3.1.3.11). Catalysed by fructose-1,6-bisphosphatase I: fbp (IMZ16_03625).

Reaction sequence 7
Step 1: Oxaloacetate + Acetyl-CoA <=> Citrate. Citrate + CoA <=> Acetyl-CoA + H2O + Oxaloacetate (R00351, EC 2.3.3.1). Catalysed by citrate synthase: IMZ16_05155.
Step 2: Citrate <=> Isocitrate. Citrate <=> cis-Aconitate + H2O (R01325, EC 4.2.1.3). Catalysed by aconitate hydratase: IMZ16_05750. Then: Isocitrate <=> cis-Aconitate + H2O (R01900, EC 4.2.1.3). Catalysed by aconitate hydratase: IMZ16_05750. Alternatively: Citrate <=> Isocitrate (R01324, EC 4.2.1.3). Catalysed by aconitate hydratase: IMZ16_05750.
Step 3: Isocitrate <=> 2-Oxoglutarate. Isocitrate + NADP+ <=> Oxalosuccinate + NADPH + H+ (R01899, EC 1.1.1.42). Catalysed by isocitrate dehydrogenase: IMZ16_01460. Then: Oxalosuccinate <=> 2-Oxoglutarate + CO2 (R00268, EC 1.1.1.42). Catalysed by isocitrate dehydrogenase: IMZ16_01460. Alternatively: Isocitrate + NADP+ <=> 2-Oxoglutarate + CO2 + NADPH + H+ (R00267, EC 1.1.1.42). Catalysed by isocitrate dehydrogenase: IMZ16_01460.

Reaction sequence 8
Step 1: 2-Oxoglutarate + Enzyme N6-(lipoyl)lysine => [Dihydrolipoyllysine-residue succinyltransferase] S-succinyldihydrolipoyllysine. 2-Oxoglutarate + Thiamin diphosphate <=> 3-Carboxy-1-hydroxypropyl-ThPP + CO2 (R00621, EC 1.2.4.2). Catalysed by 2-oxoglutarate dehydrogenase E1 component: IMZ16_00300. Then: 3-Carboxy-1-hydroxypropyl-ThPP + Enzyme N6-(lipoyl)lysine <=> [Dihydrolipoyllysine-residue succinyltransferase] S-succinyldihydrolipoyllysine + Thiamin diphosphate (R03316, EC 1.2.4.2). Catalysed by 2-oxoglutarate dehydrogenase E1 component: IMZ16_00300. Alternatively: 2-Oxoglutarate + Enzyme N6-(lipoyl)lysine <=> [Dihydrolipoyllysine-residue succinyltransferase] S-succinyldihydrolipoyllysine + CO2 (R01700, EC 1.2.4.2). Catalysed by 2-oxoglutarate dehydrogenase E1 component: IMZ16_00300.
Step 2: [Dihydrolipoyllysine-residue succinyltransferase] S-succinyldihydrolipoyllysine => Succinyl-CoA + Enzyme N6-(dihydrolipoyl)lysine. Succinyl-CoA + Enzyme N6-(dihydrolipoyl)lysine <=> CoA + [Dihydrolipoyllysine-residue succinyltransferase] S-succinyldihydrolipoyllysine (R02570, EC 2.3.1.61). Catalysed by 2-oxoglutarate dehydrogenase E2 component (dihydrolipoamide succinyltransferase): odhB (IMZ16_00305), IMZ16_02040.
Step 3: Enzyme N6-(dihydrolipoyl)lysine <=> Enzyme N6-(lipoyl)lysine. Enzyme N6-(dihydrolipoyl)lysine + NAD+ <=> Enzyme N6-(lipoyl)lysine + NADH + H+ (R07618, EC 1.8.1.4). Catalysed by dihydrolipoyl dehydrogenase: lpdA (IMZ16_01315), lpdA (IMZ16_02495).
Step 4: Succinyl-CoA <=> Succinate. ATP + Succinate + CoA <=> ADP + Orthophosphate + Succinyl-CoA (R00405, EC 6.2.1.5). Catalysed by succinyl-CoA synthetase alpha subunit: sucD (IMZ16_08530); succinyl-CoA synthetase beta subunit: sucC (IMZ16_03215).
Step 5: Succinate <=> Fumarate. Quinone + Succinate <=> Hydroquinone + Fumarate (R02164, EC 1.3.5.1). Catalysed by succinate dehydrogenase flavoprotein subunit: IMZ16_04890; succinate dehydrogenase iron-sulfur subunit: IMZ16_04885.
Step 6: Fumarate <=> (S)-Malate. (S)-Malate <=> Fumarate + H2O (R01082, EC 4.2.1.2). Catalysed by fumarate hydratase, class II: fumC (IMZ16_05935).
Step 7: (S)-Malate <=> Oxaloacetate. (S)-Malate + NAD+ <=> Oxaloacetate + NADH + H+ (R00342, EC 1.1.1.37). Catalysed by malate dehydrogenase: IMZ16_02300. Alternatively: (S)-Malate + Quinone <=> Oxaloacetate + Hydroquinone (R00361, EC 1.1.5.4). Catalysed by malate dehydrogenase (quinone): mqo (IMZ16_08335).

Reaction sequence 9
Step 1: Acetyl-CoA + Oxaloacetate <=> Citrate. Reaction R00351 (IMZ16_05155), as in step 1 of reaction sequence 7.
Step 2: Citrate <=> cis-Aconitate. Reaction R01325 (IMZ16_05750), as in step 2 of reaction sequence 7.
Step 3: cis-Aconitate <=> Isocitrate. Reaction R01900 (IMZ16_05750), as in step 2 of reaction sequence 7.
Step 4: Isocitrate <=> Glyoxylate. Isocitrate <=> Succinate + Glyoxylate (R00479, EC 4.1.3.1). Catalysed by isocitrate/methylisocitrate lyase: aceA (IMZ16_08805).
Step 5: Acetyl-CoA + Glyoxylate <=> (S)-Malate. (S)-Malate + CoA <=> Acetyl-CoA + H2O + Glyoxylate (R00472, EC 2.3.3.9). Catalysed by malate synthase: aceB (IMZ16_08810).
Step 6: (S)-Malate <=> Oxaloacetate. Reaction R00342 (IMZ16_02300), as in step 7 of reaction sequence 8.

Reaction sequence 10
Step 1: IMP <=> Xanthosine 5'-phosphate. IMP + NAD+ + H2O <=> Xanthosine 5'-phosphate + NADH + H+ (R01130, EC 1.1.1.205). Catalysed by IMP dehydrogenase: guaB (IMZ16_08010).
Step 2: Xanthosine 5'-phosphate <=> GMP. ATP + Xanthosine 5'-phosphate + Ammonia <=> AMP + Diphosphate + GMP (R01230, EC 6.3.5.2). Catalysed by GMP synthase (glutamine-hydrolysing): guaA (IMZ16_00185). Alternatively: ATP + Xanthosine 5'-phosphate + L-Glutamine + H2O <=> AMP + Diphosphate + GMP + L-Glutamate (R01231, EC 6.3.5.2). Catalysed by GMP synthase (glutamine-hydrolysing): guaA.
Step 3: GMP <=> GDP. ATP + GMP <=> ADP + GDP (R00332, EC 2.7.4.8). Catalysed by guanylate kinase: gmk (IMZ16_04980).
Step 4: GDP <=> GTP. ATP + GDP <=> ADP + GTP (R00330, EC 2.7.4.6). Catalysed by nucleoside-diphosphate kinase: IMZ16_00840.

The pathway described above: Metabolic pathways - Cruoricaptor ignavus
KEGG pathway civ01100
Class: Pathway map
